One subsystem of GCA_036503815.1 (dienerlab/2026_strain_course), a genome-scale metabolic model of an organism or community that the file does not name: 4 reactions and 6 genes.

reaction | equation | compartment | EC | gene rule | PMID
rxn03864 | NAD + 2-Hydroxycyclohexane-1-carboxyl-CoA <=> H+ + NADH + 2-Oxocyclohexane-1-carbonyl-CoA | cytosol | 1.1.1.- | AP027764_1_751 | -
rxn03871 | H2O + 2-Oxocyclohexane-1-carbonyl-CoA => 2 H+ + Pimeloyl-CoA | cytosol | 3.1.2.- | AP027764_1_1530 | -
dicarboxylate 3oxoacyl-coa thiolase (c7:0) | CoA + 3-Ketopimelyl-CoA <=> Acetyl-CoA + Glutaryl-CoA | cytosol | 2.3.1.- | AP027764_1_4415 or AP027764_1_939 | -
dicarboxylate enoyl-coa hydratase (c7:0) | H2O + 6-Carboxyhex-2-enoyl-CoA <=> 3-Hydroxypimelyl-CoA | cytosol | 4.2.1.- | AP027764_1_1452 or AP027764_1_4414 | -

Genes: AP027764_1_751, AP027764_1_4415, AP027764_1_939, AP027764_1_1530, AP027764_1_1452, AP027764_1_4414

Subsystem: benzoyl-CoA degradation III (anaerobic)